siroheme biosynthesis in an organism or community that the file does not name
Subsystem of bin_207 (David-Lee86/min-com-choc), a genome-scale metabolic model of an organism or community that the file does not name. It holds 4 reactions and 1 gene.

reaction | equation | compartment | EC | gene rule | PMID
UROPORIIIMETHYLTRANSA-RXN: S-adenosyl-L-methionine:uroporphyrinogen-III C-methyltransferase | S-adenosyl-L-methionine + uroporphyrinogen-III → H+ + S-adenosyl-L-homocysteine + precorrin-1 | cytosol | - | - | -
RXN-8675: S-adenosyl-L-methionine:precorrin-1 C-methyltransferase | S-adenosyl-L-methionine + precorrin-1 → S-adenosyl-L-homocysteine + precorrin-2 | cytosol | - | - | -
DIMETHUROPORDEHYDROG-RXN: S-Adenosyl-L-methionine:uroporphyrin-III C-methyltransferase | precorrin-2 + NAD+ → 2 H+ + sirohydrochlorin + NADH | cytosol | - | bin_207_contig6_541818_543347_+ | -
SIROHEME-FERROCHELAT-RXN: S-Adenosyl-L-methionine:uroporphyrin-III C-methyltransferase | sirohydrochlorin + Fe2+ → 2 H+ + siroheme | cytosol | - | bin_207_contig6_541818_543347_+ | -